One subsystem of Path2Models BMID000000142416, a genome-scale metabolic model of Listeria monocytogenes FSL R2-561: 9 reactions and 9 genes.
The model assigns no subsystems; reactions are grouped by the KEGG pathway of their KEGG reaction, so a group may be only a fragment of its pathway. Arrows are two-way because the pipeline did not curate directions.

- 2 H(+) + 3 H2O + 3 NADP(+) + hydrogen selenide ⇌ 5 H(+) + selenous acid + 3 NADPH in the intracellular. Hydrogen selenide:NADP+ oxidoreductase (EC 1.8.1.2, 1.8.1.9), encoded by LMKG_00368 or LMKG_02560 or LMKG_03024.
- diphosphate(3-) + AMP + Sem-tRNA(Met) ⇌ L-selenomethionine + ATP + tRNA(Met) in the intracellular. Selenomethionine:tRNAMet ligase (AMP-forming) (EC 6.1.1.10), encoded by LMKG_02798.
- 5 H(+) + L-selenomethionine + tetrahydropteroyltri-L-glutamate(4-) ⇌ 5 H(+) + selenohomocysteine + 5-methyltetrahydropteroyltri-L-glutamate(4-) in the intracellular. 5-methyltetrahydropteroyltri-L-glutamate:L-selenohomocysteine Se-methyltransferase (EC 2.1.1.13, 2.1.1.14), encoded by LMKG_02956.
- 2 H(+) + NH4(+) + pyruvate + selenohomocysteine ⇌ 2 H(+) + L-selenocystathionine + H2O in the intracellular. Selenocystathionine L-homocysteine-lyase (deaminating) (EC 4.4.1.8), encoded by LMKG_02958 or LMKG_03045.
- H(+) + O-phosphonato-L-homoserine(2-) + L-selenocysteine zwitterion ⇌ H(+) + L-selenocystathionine + phosphate in the intracellular. O-phosphorylhomoserine:selenocysteine Se-(3-amino-3-carboxypropyl)transferase (EC 2.5.1.-, 2.5.1.48), encoded by LMKG_02957.
- H(+) + L-selenocystathionine + succinate(2-) ⇌ L-selenocysteine zwitterion + O-succinyl-L-homoserinate(1-) in the intracellular. O4-succinyl-L-homoserine:L-selenocysteine Se-(3-amino-3-carboxypropyl)transferase (EC 2.5.1.48), encoded by LMKG_02957.
- H(+) + L-alanine zwitterion + an oxidized electron acceptor + hydrogen selenide ⇌ AH2 + L-selenocysteine zwitterion in the intracellular. L-selenocysteine selenide-lyase (L-alanine-forming) (EC 4.4.1.16), encoded by LMKG_03208.
- H2O + Se-methyl-L-selenocysteine zwitterion ⇌ NH4(+) + pyruvate + methylselenol in the intracellular. Se-methyl-L-selenocysteine methaneselenol-lyase (deaminating; pyruvate-forming) (EC 4.4.1.16), encoded by LMKG_03208.
- 2 H2O + 2 NADP(+) + methylselenol ⇌ 2 H(+) + Methylselenic acid + 2 NADPH in the intracellular. methaneselenol:NADP+ oxidoreductase (EC 1.8.1.9), encoded by LMKG_00368 or LMKG_02560 or LMKG_03024.

Subsystem: Selenocompound metabolism